ModelinRefCondition_pgp161_c (bgoli/cbmpy-dev): Porphyrin and chlorophyll metabolism
Organism: an organism or community that the file does not name
19 reactions.
The model file names no subsystems; reactions are grouped by the subsystem or pathway that their identifiers have in BiGG, VMH, KEGG or MetaCyc, so a group may be only a fragment of its pathway.

1. precorrin-6A reductase (PC6AR), EC 1.3.1.54
   H+ + NADPH + Precorrin 6A -> NADP+ + Precorrin 6B  (cytosol)

2. precorrin-6Y C5,15-methyltransferase (decarboxylating) (PC6YM), EC 2.1.1.132
   2 S-Adenosyl-L-methionine + Precorrin 6B -> 2 H+ + CO2 + 2 S-Adenosyl-L-homocysteine + Precorrin 8  (cytosol)

3. Hydrogenobyrinate  <=> Hydrogenobyrinate a,c diamide (R05224)
   2 ATP + H2O + 2 L-Glutamine + Reduced ferredoxin + Hydrogenobyrinate -> 2 ADP + H+ + Diphosphate + 2 L-Glutamate + Oxidized ferredoxin + Hydrogenobyrinate a,c diamide  (cytosol)

4. chlorophyll a synthase (CHPHYS), EC 2.5.1.62
   H+ + Chlorophyllide a + Phytyl diphosphate -> Diphosphate + Chlorophyll a  (cytosol)

5. precorrin-2 C20-methyltransferase (PC20M), EC 2.1.1.130
   S-Adenosyl-L-methionine + dihydrosirohydrochlorin -> H+ + S-Adenosyl-L-homocysteine + Precorrin 3 A  (cytosol)

6. Precorrin 3A + Oxygen <=> Precorrin 3B (R05217)
   H+ + 0.5 O2 + Precorrin 3 A -> Precorrin 3B  (cytosol)

7. precorrin-3B C17-methyltransferase (PC17M), EC 2.1.1.131
   S-Adenosyl-L-methionine + Precorrin 3B -> 3 H+ + S-Adenosyl-L-homocysteine + Precorrin 4  (cytosol)

8. precorrin-4 C11-methyltransferase (PC11M), EC 2.1.1.133
   S-Adenosyl-L-methionine + Precorrin 4 -> H+ + S-Adenosyl-L-homocysteine + Precorrin 5  (cytosol)

9. cob(I)yrinic acid a,c-diamide adenosyltransferase (CYRDAAT), EC 2.5.1.17
   ATP + H+ + Cob(I)yrinate a,c diamide -> Adenosyl cobyrinate diamide + Inorganic triphosphate  (cytosol)

10. uroporphyrinogen decarboxylase (uroporphyrinogen I) (UPPDC2), EC 4.1.1.37
   4 H+ + Uroporphyrinogen I -> 4 CO2 + Coproporphyrinogen I  (cytosol)

11. Mg-protoporphyrin IX magnesium-lyase (MPML), EC 6.6.1.1
   ATP + H2O + Protoporphyrin + magnesium <-> ADP + 3 H+ + Phosphate + Magnesium protoporphyrin  (cytosol)

12. S-adenosyl-L-methionine_magnesium-protoporphyrin-IX O-methyltransferase (MPOMT), EC 2.1.1.11
   S-Adenosyl-L-methionine + Magnesium protoporphyrin -> S-Adenosyl-L-homocysteine + Magnesium protoporphyrin monomethyl ester  (cytosol)

13. magnesium-protoporphyrin-IX 13-monomethyl ester,NADPH_h2o oxidoreductase (hydroxylating) (MPOMC2)
   H2O + NADP+ + Magnesium protoporphyrin monomethyl ester -> H+ + NADPH + 13(1)-Hydroxy-magnesium-protoporphyrin IX 13-monomethyl ester  (cytosol)

14. magnesium-protoporphyrin-IX 13-monomethyl ester,NADPH_oxygen oxidoreductase (hydroxylating) (MPOMMM), EC 1.14.13.81
   H+ + O2 + NADPH + 13(1)-Hydroxy-magnesium-protoporphyrin IX 13-monomethyl ester -> 2 H2O + NADP+ + 13(1)-Oxo-magnesium-protoporphyrin IX 13-monomethyl ester  (cytosol)

15. magnesium-protoporphyrin-IX 13-monomethyl ester NADPH_oxygen oxidoreductase (hydroxylating) (MPOMOR), EC 1.14.13.81
   H+ + O2 + NADPH + 13(1)-Oxo-magnesium-protoporphyrin IX 13-monomethyl ester -> 2 H2O + NADP+ + Divinylprotochlorophyllide  (cytosol)

16. divinyl protochlorophyllide a 8-vinyl-reductase (DVOCHR), EC 1.3.1.75
   H+ + NADPH + Divinylprotochlorophyllide -> NADP+ + Protochlorophyllide  (cytosol)

17. magnesium-protoporphyrin-IX 13-monomethyl ester,NADPH (MPOMOR2)
   NADP+ + 13(1)-Oxo-magnesium-protoporphyrin IX 13-monomethyl ester -> H+ + NADPH + Divinylprotochlorophyllide  (cytosol)

18. magnesium-protoporphyrin-IX 13-monomethyl ester,NADPH (MPOMMM2)
   NADP+ + 13(1)-Hydroxy-magnesium-protoporphyrin IX 13-monomethyl ester -> H+ + NADPH + 13(1)-Oxo-magnesium-protoporphyrin IX 13-monomethyl ester  (cytosol)

19. magnesium-protoporphyrin-IX 13-monomethyl ester,NADPH_oxygen oxidoreductase (hydroxylating) (MPOMC1), EC 1.14.13.81
   H+ + O2 + NADPH + Magnesium protoporphyrin monomethyl ester -> H2O + NADP+ + 13(1)-Hydroxy-magnesium-protoporphyrin IX 13-monomethyl ester  (cytosol)